# Metabolic pathways - Populus euphratica (Euphrates poplar) (part 6 of 14)
KEGG pathway peu01100
Organism: Populus euphratica (Euphrates poplar) (Eukaryotes > Plants > Eudicots > Willow family)
Derived from the reference map by orthology, which does not show that the pathway is active here.

Acylglycerol degradation (module M00098, complete in this genome):
1. Triacylglycerol <=> 1,2-Diacyl-sn-glycerol. Triacylglycerol + H2O <=> 1,2-Diacyl-sn-glycerol + Fatty acid (R02250, EC 3.1.1.3). Catalysed by TAG lipase / steryl ester hydrolase / phospholipase A2 / LPA acyltransferase: SDP1-LIKE, 105131728.
2. 1,2-Diacyl-sn-glycerol <=> 1-Acylglycerol. 1,2-Diacyl-sn-glycerol + H2O <=> 1-Acylglycerol + Fatty acid (R02687, EC 3.1.1.3). Catalysed by TAG lipase / steryl ester hydrolase / phospholipase A2 / LPA acyltransferase: SDP1-LIKE, 105131728.
3. 1-Acylglycerol <=> Glycerol. 1-Acylglycerol + H2O <=> Glycerol + Fatty acid (R01351, EC 3.1.1.23). Catalysed by acylglycerol lipase: 105108202, 105123513, 105136304, 105138756, 105142047.

Betaine biosynthesis, choline => betaine (module M00555, complete in this genome):
1. Choline <=> Betaine aldehyde. Choline + Oxygen + 2 Reduced ferredoxin + 2 H+ <=> Betaine aldehyde + 2 H2O + 2 Oxidized ferredoxin (R07409, EC 1.14.15.7). Catalysed by choline monooxygenase: 105117127, 105122571.
2. Betaine aldehyde <=> Betaine. Betaine aldehyde + NAD+ + H2O <=> Betaine + NADH + 2 H+ (R02565, EC 1.2.1.8). Catalysed by betaine-aldehyde dehydrogenase: BADH1 (105113732), BADH2 (105128600), 105138303; aldehyde dehydrogenase family 7 member A1: 105133435, 105133969. Alternatively: Betaine aldehyde + NADP+ + H2O <=> Betaine + NADPH + 2 H+ (R02566, EC 1.2.1.8). Catalysed by betaine-aldehyde dehydrogenase: BADH1, BADH2, 105138303; aldehyde dehydrogenase family 7 member A1: 105133435, 105133969.

Assimilatory nitrate reduction, nitrate => ammonia (module M00531, complete in this genome):
1. Nitrate <=> Nitrite. Nitrite + NAD+ + H2O <=> Nitrate + NADH + H+ (R00794, EC 1.7.1.1, 1.7.1.2). Catalysed by nitrate reductase (NAD(P)H): 105116456, 105120308, 105127858. Alternatively: Nitrite + NADP+ + H2O <=> Nitrate + NADPH + H+ (R00796, EC 1.7.1.2, 1.7.1.3). Catalysed by nitrate reductase (NAD(P)H): 105116456, 105120308, 105127858.
2. Nitrite <=> Ammonia. Ammonia + 2 H2O + 6 Oxidized ferredoxin <=> Nitrite + 6 Reduced ferredoxin + 6 H+ (R00790, EC 1.7.7.1). Catalysed by ferredoxin-nitrite reductase: NIR1 (105112093).

Pectin degradation (module M00081, complete in this genome):
1. Pectin <=> Pectate. Pectin + n H2O <=> n Methanol + Pectate (R02362, EC 3.1.1.11). Catalysed by pectinesterase: PMEPCRA (105108189), 105110390, PME44 (105111408), 105112437, 105113483, 105114007, 105114863, 105115632, 105115668, 105115670, 105115671, 105115673, 105115699, 105115700, 105115933, 105116843, 105118162, 105118816, 105119471, 105119784, 105120153, 105120266, 105120792, 105120857, 105125114, 105125118, 105126674, 105129539, 105129540, 105130168, 105130831, 105131628, 105131923, 105132296, 105134254, 105134256, QRT1 (105135631), 105136130, 105136131, 105136132, 105136309, 105136370, 105136616, 105136968, 105137792, 105140840, 105140847, 105141084, 105142098, 105142148, 105142615, 105142616.
2. Pectate <=> Digalacturonate. Pectate + H2O <=> Digalacturonate + Pectate (R02360, EC 3.2.1.15). Catalysed by polygalacturonase: 105108636, 105111036, 105111038, 105111040, 105111041, 105111560, 105111567, 105111568, 105111569, 105113307, 105115972, 105115973, 105118409, 105119446, 105119457, 105122777, 105126316, 105127175, 105131714, 105131841, 105136191, 105142267.
3. Digalacturonate <=> D-Galacturonate. Digalacturonate + H2O <=> 2 D-Galacturonate (R07413, EC 3.2.1.67). Catalysed by galacturan 1,4-alpha-galacturonidase: 105107305, 105107307, 105107308, 105107309, 105107336, 105107337, 105108298, 105110233, 105112448, 105112462, 105112653, 105114277, 105114278, 105115391, 105115696, PGA4 (105119165), 105131159, 105132352, 105135882, 105140235.

Phosphatidylethanolamine (PE) biosynthesis, ethanolamine => PE (module M00092, complete in this genome):
1. Ethanolamine <=> Ethanolamine phosphate. ATP + Ethanolamine <=> ADP + Ethanolamine phosphate (R01468, EC 2.7.1.82). Catalysed by ethanolamine kinase: EMB1187 (105121746); choline/ethanolamine kinase: 105122838, 105138510, 105139516.
2. Ethanolamine phosphate <=> CDP-ethanolamine. CTP + Ethanolamine phosphate <=> Diphosphate + CDP-ethanolamine (R02038, EC 2.7.7.14). Catalysed by ethanolamine-phosphate cytidylyltransferase: 105112278, 105120985, 105121807, 105122586.
3. CDP-ethanolamine <=> Phosphatidylethanolamine. CDP-ethanolamine + 1,2-Diacyl-sn-glycerol <=> CMP + Phosphatidylethanolamine (R02057, EC 2.7.8.1). Catalysed by ethanolaminephosphotransferase: 105114190, 105123020.

Arginine biosynthesis, ornithine => arginine (module M00844, complete in this genome):
1. Carbamoyl phosphate + L-Ornithine <=> L-Citrulline. Carbamoyl phosphate + L-Ornithine <=> Orthophosphate + L-Citrulline (R01398, EC 2.1.3.3). Catalysed by ornithine carbamoyltransferase: OTC (105113122).
2. L-Citrulline + L-Aspartate <=> N-(L-Arginino)succinate. ATP + L-Citrulline + L-Aspartate <=> AMP + Diphosphate + N-(L-Arginino)succinate (R01954, EC 6.3.4.5). Catalysed by argininosuccinate synthase: 105125451, 105131547.
3. N-(L-Arginino)succinate <=> L-Arginine + Fumarate. N-(L-Arginino)succinate <=> Fumarate + L-Arginine (R01086, EC 4.3.2.1). Catalysed by argininosuccinate lyase: 105120445.

UDP-Xyl/L-Ara biosynthesis, UDP-Glc => UDP-Xyl => UDP-L-Ala (module M00997, complete in this genome):
1. UDP-glucose <=> UDP-glucuronate. UDP-glucose + H2O + 2 NAD+ <=> UDP-glucuronate + 2 NADH + 2 H+ (R00286, EC 1.1.1.22). Catalysed by UDPglucose 6-dehydrogenase: 105113943, 105116487, 105121402, 105133519.
2. UDP-glucuronate <=> UDP-D-xylose. UDP-glucuronate <=> UDP-D-xylose + CO2 (R01384, EC 4.1.1.35). Catalysed by UDP-glucuronate decarboxylase: 105107894, 105113027, 105115860, 105122049, 105127148, 105127520, 105131991; UDP-apiose/xylose synthase: 105111960, 105118355, 105139493.
3. UDP-D-xylose <=> UDP-L-arabinose. UDP-L-arabinose <=> UDP-D-xylose (R01473, EC 5.1.3.5). Catalysed by UDP-arabinose 4-epimerase: 105110950, 105111617, 105119211, 105136778.

Sulfoquinovosyldiacylglycerol (SQDG) biosynthesis, glucose-1P => SQDG (module M01048, complete in this genome):
1. D-Glucose 1-phosphate <=> UDP-glucose. Reaction R00289 (105115738, 105135290, USP, UGP3), as in step 1 of module M00854.
2. UDP-glucose <=> UDP-6-sulfoquinovose. UDP-glucose + Sulfite <=> UDP-6-sulfoquinovose + H2O (R05775, EC 3.13.1.1). Catalysed by UDP-sulfoquinovose synthase: SQD1 (105122189).
3. UDP-6-sulfoquinovose + 1,2-Diacyl-sn-glycerol <=> Sulfoquinovosyldiacylglycerol. UDP-6-sulfoquinovose + 1,2-Diacyl-sn-glycerol <=> Sulfoquinovosyldiacylglycerol + UDP (R06867). Catalysed by sulfoquinovosyltransferase: 105121959, 105141768.

UDP-L-Rha biosynthesis, UDP-Glc => UDP-L-Rha (module M01021, complete in this genome):
1. UDP-glucose <=> UDP-4-dehydro-6-deoxy-D-glucose. UDP-glucose <=> UDP-4-dehydro-6-deoxy-D-glucose + H2O (R00293, EC 4.2.1.76). Catalysed by UDP-glucose 4,6-dehydratase: 105112721, 105130523, 105140417.
2. UDP-4-dehydro-6-deoxy-D-glucose <=> UDP-4-keto-rhamnose (R08704, EC 1.1.1.-, 5.1.3.-). Catalysed by 3,5-epimerase/4-reductase: 105128983, 105132185.
3. UDP-4-keto-rhamnose <=> UDP-L-rhamnose. UDP-4-keto-rhamnose + NADPH + H+ <=> UDP-L-rhamnose + NADP+ (R08705, EC 1.1.1.-). Catalysed by 3,5-epimerase/4-reductase: 105128983, 105132185.

UDP-GlcA biosynthesis, myo-inositol => GlcA => UDP-GlcA (module M00994, complete in this genome):
1. myo-Inositol <=> D-Glucuronate. myo-Inositol + Oxygen <=> D-Glucuronate + H2O (R01184, EC 1.13.99.1). Catalysed by inositol oxygenase: 105114144, 105123266, MIOX1 (105126235).
2. D-Glucuronate <=> D-Glucuronate 1-phosphate. ATP + D-Glucuronate <=> ADP + D-Glucuronate 1-phosphate (R01476, EC 2.7.1.43). Catalysed by glucuronokinase: 105109945.
3. D-Glucuronate 1-phosphate <=> UDP-glucuronate. UTP + D-Glucuronate 1-phosphate <=> Diphosphate + UDP-glucuronate (R01381, EC 2.7.7.64). Catalysed by UDP-sugar pyrophosphorylase: USP.

Assimilatory sulfate reduction, plants, sulfate => H2S (module M00987, complete in this genome):
1. Sulfate <=> Adenylyl sulfate. ATP + Sulfate <=> Diphosphate + Adenylyl sulfate (R00529, EC 2.7.7.4). Catalysed by 3'-phosphoadenosine 5'-phosphosulfate synthase: 105127615, 105128847, 105130008, 105140118.
2. Adenylyl sulfate <=> Sulfite. AMP + Sulfite + Glutathione disulfide <=> Adenylyl sulfate + 2 Glutathione (R05717, EC 1.8.4.9). Catalysed by adenylyl-sulfate reductase (glutathione): 105134776, 105141663.
3. Sulfite <=> Hydrogen sulfide. Hydrogen sulfide + 6 Oxidized ferredoxin + 3 H2O <=> Sulfite + 6 Reduced ferredoxin + 6 H+ (R00859, EC 1.8.7.1). Catalysed by sulfite reductase (ferredoxin): 105126388, 105130993, 105140330.

Cysteine biosynthesis, serine => cysteine (module M00021, complete in this genome):
1. L-Serine <=> O-Acetyl-L-serine. L-Serine + Acetyl-CoA <=> O-Acetyl-L-serine + CoA (R00586, EC 2.3.1.30). Catalysed by serine O-acetyltransferase: 105108477, 105124017, 105135551, 105142699.
2. O-Acetyl-L-serine + Hydrogen sulfide <=> L-Cysteine. O-Acetyl-L-serine + Hydrogen sulfide <=> L-Cysteine + Acetate (R00897, EC 2.5.1.47). Catalysed by cysteine synthase: 105110441, 105110442, 105120126, 105127122, 105131276, 105131277, 105131278, 105131284, 105134606, 105135566; L-3-cyanoalanine synthase/ cysteine synthase: 105124856, 105132437, 105134042.

Polyamine biosynthesis, arginine => ornithine => putrescine (module M00134, complete in this genome):
1. L-Arginine <=> L-Ornithine. L-Arginine + H2O <=> L-Ornithine + Urea (R00551, EC 3.5.3.1). Catalysed by arginase: 105120796, 105132324.
2. L-Ornithine <=> Putrescine. L-Ornithine <=> Putrescine + CO2 (R00670, EC 4.1.1.17). Catalysed by ornithine decarboxylase: 105109925, 105132905.

Glutathione biosynthesis, glutamate => glutathione (module M00118, complete in this genome):
1. L-Glutamate <=> gamma-L-Glutamyl-L-cysteine. ATP + L-Glutamate + L-Cysteine <=> ADP + Orthophosphate + gamma-L-Glutamyl-L-cysteine (R00894, EC 6.3.2.2). Catalysed by glutamate---cysteine ligase: 105124385, 105129052.
2. gamma-L-Glutamyl-L-cysteine <=> Glutathione. ATP + gamma-L-Glutamyl-L-cysteine + Glycine <=> ADP + Orthophosphate + Glutathione (R00497, EC 6.3.2.3). Catalysed by glutathione synthase: 105124987, 105142812.

Sphingosine degradation (module M00100, complete in this genome):
1. Sphingosine <=> Sphingosine 1-phosphate. Sphingosine + ATP <=> Sphingosine 1-phosphate + ADP (R01926, EC 2.7.1.91). Catalysed by sphingosine kinase: SPHK1 (105138778).
2. Sphingosine 1-phosphate <=> Ethanolamine phosphate. Sphingosine 1-phosphate <=> Ethanolamine phosphate + Hexadecenal (R06516, EC 4.1.2.27). Catalysed by sphinganine-1-phosphate aldolase: DPL1 (105123040).

Plastoquinone biosynthesis, homogentisate + solanesyl-PP => plastoquinol (module M00933, complete in this genome):
1. Homogentisate + all-trans-Nonaprenyl diphosphate <=> 2-Methyl-6-solanyl-1,4-benzoquinol. Homogentisate + all-trans-Nonaprenyl diphosphate <=> 2-Methyl-6-solanyl-1,4-benzoquinol + Diphosphate + CO2 (R08782, EC 2.5.1.117). Catalysed by homogentisate solanesyltransferase: HST (105141559).
2. 2-Methyl-6-solanyl-1,4-benzoquinol <=> Plastoquinol-9. S-Adenosyl-L-methionine + 2-Methyl-6-solanyl-1,4-benzoquinol <=> S-Adenosyl-L-homocysteine + Plastoquinol-9 (R10709, EC 2.1.1.295). Catalysed by MPBQ/MSBQ methyltransferase: 105126799, 105127667, 105131376.

UDP-L-Ara biosynthesis, L-Ala => UDP-L-Ala (module M00998, complete in this genome):
1. L-Arabinose <=> beta-L-Arabinose 1-phosphate. ATP + L-Arabinose <=> ADP + beta-L-Arabinose 1-phosphate (R01754, EC 2.7.1.46). Catalysed by L-arabinokinase: 105109821, 105120910.
2. beta-L-Arabinose 1-phosphate <=> UDP-L-arabinose. UTP + beta-L-Arabinose 1-phosphate <=> Diphosphate + UDP-L-arabinose (R03077, EC 2.7.7.64). Catalysed by UDP-sugar pyrophosphorylase: USP.

GDP-L-Fuc biosynthesis, GDP-Man => GDP-L-Fuc (module M01016, complete in this genome):
1. GDP-mannose <=> GDP-4-dehydro-6-deoxy-D-mannose. GDP-mannose <=> GDP-4-dehydro-6-deoxy-D-mannose + H2O (R00888, EC 4.2.1.47). Catalysed by GDPmannose 4,6-dehydratase: 105126690, 105138742.
2. GDP-4-dehydro-6-deoxy-D-mannose <=> GDP-L-fucose. GDP-L-fucose + NADP+ <=> GDP-4-dehydro-6-deoxy-D-mannose + NADPH + H+ (R05692, EC 1.1.1.271). Catalysed by GDP-L-fucose synthase: 105115412, 105121224.

GDP-L-Fuc biosynthesis, L-Fuc => GDP-L-Fuc (module M01001, complete in this genome):
1. L-Fucose <=> L-Fucose 1-phosphate. ATP + L-Fucose <=> ADP + L-Fucose 1-phosphate (R03161, EC 2.7.1.52). Catalysed by fucokinase / fucose-1-phosphate guanylyltransferase: FKGP (105135437).
2. L-Fucose 1-phosphate <=> GDP-L-fucose. GTP + L-Fucose 1-phosphate <=> Diphosphate + GDP-L-fucose (R01951, EC 2.7.7.30). Catalysed by fucokinase / fucose-1-phosphate guanylyltransferase: FKGP.

Citrate cycle (TCA cycle, Krebs cycle) (module M00009, partly present):
1. Acetyl-CoA + Oxaloacetate <=> Citrate. Reaction R00351 (ATCS, 105113273, CSY3), as in step 1 of module M00010.
2. Citrate <=> Isocitrate. Reaction R01325 (105124086, 105141670, 105142723), as in step 2 of module M00010. Then: Reaction R01900 (105124086, 105141670, 105142723), as in step 2 of module M00010. Alternatively: Reaction R01324 (105124086, 105141670, 105142723), as in step 2 of module M00010.
3. Isocitrate <=> 2-Oxoglutarate. Reaction R01899 (105112062, 105116445, 105118257, 105135288, 105141713), as in step 3 of module M00010. Then: Reaction R00268 (105112062, 105116445, 105118257, 105135288, 105141713), as in step 3 of module M00010. Alternatively: Reaction R00267 (105112062, 105116445, 105118257, 105135288, 105141713), as in step 3 of module M00010. Alternatively: Reaction R00709 (105108334, 105113020, 105115310, 105116268, 105118999, 105124016, 105136957, 105142551), as in step 3 of module M00010.
4. 2-Oxoglutarate + Enzyme N6-(lipoyl)lysine => [Dihydrolipoyllysine-residue succinyltransferase] S-succinyldihydrolipoyllysine. 2-Oxoglutarate + Thiamin diphosphate <=> 3-Carboxy-1-hydroxypropyl-ThPP + CO2 (R00621, EC 1.2.4.2). Catalysed by 2-oxoglutarate dehydrogenase E1 component: 105125321, 105127504, 105127669. Then: 3-Carboxy-1-hydroxypropyl-ThPP + Enzyme N6-(lipoyl)lysine <=> [Dihydrolipoyllysine-residue succinyltransferase] S-succinyldihydrolipoyllysine + Thiamin diphosphate (R03316, EC 1.2.4.2). Catalysed by 2-oxoglutarate dehydrogenase E1 component: 105125321, 105127504, 105127669. Alternatively: 2-Oxoglutarate + Enzyme N6-(lipoyl)lysine <=> [Dihydrolipoyllysine-residue succinyltransferase] S-succinyldihydrolipoyllysine + CO2 (R01700, EC 1.2.4.2). Catalysed by 2-oxoglutarate dehydrogenase E1 component: 105125321, 105127504, 105127669.
5. [Dihydrolipoyllysine-residue succinyltransferase] S-succinyldihydrolipoyllysine => Succinyl-CoA + Enzyme N6-(dihydrolipoyl)lysine. Succinyl-CoA + Enzyme N6-(dihydrolipoyl)lysine <=> CoA + [Dihydrolipoyllysine-residue succinyltransferase] S-succinyldihydrolipoyllysine (R02570, EC 2.3.1.61). Catalysed by 2-oxoglutarate dehydrogenase E2 component (dihydrolipoamide succinyltransferase): 105119062, 105141254.
6. Enzyme N6-(dihydrolipoyl)lysine <=> Enzyme N6-(lipoyl)lysine. Reaction R07618 (105114975, 105115793, 105118992, 105122055, LPD1), as in step 4 of module M00036.
7. Succinyl-CoA <=> Succinate. GTP + Succinate + CoA <=> GDP + Orthophosphate + Succinyl-CoA (R00432, EC 6.2.1.4). Catalysed by succinyl-CoA synthetase alpha subunit: 105110360, 105123937, 105142015; succinyl-CoA synthetase beta subunit: 105115284, 105125615. Alternatively: ITP + Succinate + CoA <=> IDP + Orthophosphate + Succinyl-CoA (R00727, EC 6.2.1.4). Catalysed by succinyl-CoA synthetase alpha subunit: 105110360, 105123937, 105142015; succinyl-CoA synthetase beta subunit: 105115284, 105125615.
8. Succinate <=> Fumarate. Quinone + Succinate <=> Hydroquinone + Fumarate (R02164, EC 1.3.5.1). Catalysed by succinate dehydrogenase (ubiquinone) flavoprotein subunit: 105110408, 105126570; succinate dehydrogenase (ubiquinone) iron-sulfur subunit: SDH2-2 (105140198).
9. Fumarate <=> (S)-Malate. (S)-Malate <=> Fumarate + H2O (R01082, EC 4.2.1.2). Catalysed by fumarate hydratase, class II: FUM1 (105113344).
10. (S)-Malate <=> Oxaloacetate. Reaction R00342 (105120034, 105120762, 105120763, 105129446, 105129924, 105107256, 105109696, 105112651, 105115016, 105120290, 105123285, 105123286, PMDH1, 105139985, 105140820), as in step 6 of module M00012.

Cholesterol biosynthesis, FPP => cholesterol (module M00101, partly present):
1. trans,trans-Farnesyl diphosphate <=> Presqualene diphosphate. 2 trans,trans-Farnesyl diphosphate <=> Diphosphate + Presqualene diphosphate (R00702, EC 2.5.1.21). Catalysed by farnesyl-diphosphate farnesyltransferase: 105134469, 105141825.
2. Presqualene diphosphate <=> Squalene. Presqualene diphosphate + NADPH + H+ <=> Diphosphate + Squalene + NADP+ (R02872, EC 2.5.1.21). Catalysed by farnesyl-diphosphate farnesyltransferase: 105134469, 105141825.
3. Squalene <=> (S)-2,3-Epoxysqualene. Squalene + Oxygen + [Reduced NADPH---hemoprotein reductase] <=> (S)-2,3-Epoxysqualene + [Oxidized NADPH---hemoprotein reductase] + H2O (R02874, EC 1.14.14.17). Catalysed by squalene monooxygenase: 105107839, 105114089, 105114092, 105117255, 105117259, 105130487.
4. (S)-2,3-Epoxysqualene <=> Lanosterol. Reaction R03199. No gene is listed for this step.
5. Lanosterol <=> 4,4-Dimethyl-5alpha-cholesta-8,14,24-trien-3beta-ol. Lanosterol + 3 [Reduced NADPH---hemoprotein reductase] + 3 Oxygen <=> 4,4-Dimethyl-5alpha-cholesta-8,14,24-trien-3beta-ol + Formate + 3 [Oxidized NADPH---hemoprotein reductase] + 4 H2O (R05640, EC 1.14.14.154). Catalysed by sterol 14alpha-demethylase: 105123105, 105133781.
6. 4,4-Dimethyl-5alpha-cholesta-8,14,24-trien-3beta-ol <=> 14-Demethyllanosterol. 14-Demethyllanosterol + NADP+ <=> 4,4-Dimethyl-5alpha-cholesta-8,14,24-trien-3beta-ol + NADPH + H+ (R05639, EC 1.3.1.70). Catalysed by Delta14-sterol reductase: FK.
7. 14-Demethyllanosterol <=> 4alpha-Methylzymosterol-4-carboxylate. Reaction R07509. No gene is listed for this step.
8. 4alpha-Methylzymosterol-4-carboxylate <=> 3-Keto-4-methylzymosterol. Reaction R07494. No gene is listed for this step.
9. 3-Keto-4-methylzymosterol <=> 4alpha-Methylzymosterol. Reaction R07495. No gene is listed for this step.
10. 4alpha-Methylzymosterol <=> 4alpha-Carboxy-5alpha-cholesta-8,24-dien-3beta-ol. Reaction R12403. No gene is listed for this step.
11. 4alpha-Carboxy-5alpha-cholesta-8,24-dien-3beta-ol <=> Zymosterone. Reaction R12404. No gene is listed for this step.
12. Zymosterone <=> Zymosterol. Reaction R12405. No gene is listed for this step.
13. Zymosterol <=> 5alpha-Cholest-8-en-3beta-ol. Zymosterol + NADPH + H+ <=> 5alpha-Cholest-8-en-3beta-ol + NADP+ (R07498, EC 1.3.1.72). Catalysed by Delta24-sterol reductase: 105117570, 105119294, 105120424.
14. 5alpha-Cholest-8-en-3beta-ol <=> Lathosterol. Lathosterol <=> 5alpha-Cholest-8-en-3beta-ol (R03353, EC 5.3.3.5). Catalysed by cholestenol Delta-isomerase: 105110856, 105123119.
15. Lathosterol <=> 7-Dehydrocholesterol. Lathosterol + 2 Ferrocytochrome b5 + Oxygen + 2 H+ <=> 7-Dehydrocholesterol + 2 Ferricytochrome b5 + 2 H2O (R07215, EC 1.14.19.20). Catalysed by Delta7-sterol 5-desaturase: 105123394, 105133013.
16. 7-Dehydrocholesterol <=> Cholesterol. Cholesterol + NAD+ <=> 7-Dehydrocholesterol + NADH + H+ (R01451, EC 1.3.1.21). Catalysed by 7-dehydrocholesterol reductase: 105131675, 105141128. Alternatively: Cholesterol + NADP+ <=> 7-Dehydrocholesterol + NADPH + H+ (R01456, EC 1.3.1.21). Catalysed by 7-dehydrocholesterol reductase: 105131675, 105141128.

GPI-anchor biosynthesis, core oligosaccharide (module M00065, partly present):
1. 1-Phosphatidyl-D-myo-inositol <=> (GlcNAc)1 (Ino-P)1. UDP-N-acetyl-D-glucosamine + 1-Phosphatidyl-D-myo-inositol <=> UDP + G00143 (R05916, EC 2.4.1.198). Catalysed by phosphatidylinositol N-acetylglucosaminyltransferase subunit A: SETH2 (105131346); phosphatidylinositol N-acetylglucosaminyltransferase subunit H: 105134031, 105136144; phosphatidylinositol N-acetylglucosaminyltransferase subunit C: 105130847, 105133273; phosphatidylinositol N-acetylglucosaminyltransferase subunit Q: 105127638; phosphatidylinositol N-acetylglucosaminyltransferase subunit P: 105120701.
2. (GlcNAc)1 (Ino-P)1 <=> (GlcN)1 (Ino-P)1. G00143 + H2O <=> G00144 + Acetate (R05917, EC 3.5.1.89). Catalysed by N-acetylglucosaminylphosphatidylinositol deacetylase: 105108204.
3. (GlcN)1 (Ino-P)1 <=> (GlcN)1 (Ino(acyl)-P)1. G00144 + Palmitoyl-CoA <=> G00145 + CoA (R05918, EC 2.3.-.-). Catalysed by glucosaminylphosphatidylinositol acyltransferase: 105128271.
4. (GlcN)1 (Ino(acyl)-P)1 <=> (GlcN)1 (Ino(acyl)-P)1 (Man)1. Dolichyl phosphate D-mannose + G00145 <=> Dolichyl phosphate + G00146 (R05919, EC 2.4.1.-). Catalysed by GPI mannosyltransferase 1 subunit M: PNT1 (105132734); GPI mannosyltransferase 1 subunit X: 105117818, 105128252.
5. (GlcN)1 (Ino(acyl)-P)1 (Man)1 <=> (GlcN)1 (Ino(acyl)-P)1 (Man)2. G00146 + Dolichyl phosphate D-mannose <=> G13128 + Dolichyl phosphate (R12350, EC 2.4.1.-). Catalysed by GPI mannosyltransferase 2: 105126122.
6. (GlcN)1 (Ino(acyl)-P)1 (Man)2 <=> (GlcN)1 (Ino(acyl)-P)1 (Man)2 (EtN)1 (P)1. G13128 + Phosphatidylethanolamine <=> G00148 + 1,2-Diacyl-sn-glycerol (R12351, EC 2.7.-.-). Catalysed by GPI ethanolamine phosphate transferase 1: 105141679.
7. (GlcN)1 (Ino(acyl)-P)1 (Man)2 (EtN)1 (P)1 <=> (GlcN)1 (Ino(acyl)-P)1 (Man)3 (EtN)1 (P)1. Dolichyl phosphate D-mannose + G00148 <=> Dolichyl phosphate + G00149 (R05922, EC 2.4.1.-). Catalysed by GPI mannosyltransferase 3: 105121251.
8. (GlcN)1 (Ino(acyl)-P)1 (Man)3 (EtN)1 (P)1 <=> (GlcN)1 (Ino(acyl)-P)1 (Man)3 (EtN)2 (P)2. Phosphatidylethanolamine + G00149 <=> 1,2-Diacyl-sn-glycerol + G13044 (R08107, EC 2.7.-.-). Catalysed by GPI ethanolamine phosphate transferase 2/3 subunit F: 105122896; GPI ethanolamine phosphate transferase 3 subunit O: 105136388.
9. (GlcN)1 (Ino(acyl)-P)1 (Man)3 (EtN)2 (P)2 <=> (GlcN)1 (Ino(acyl)-P)1 (Man)3 (EtN)3 (P)3. Phosphatidylethanolamine + G13044 <=> 1,2-Diacyl-sn-glycerol + G13152 (R12702, EC 2.7.-.-). Catalysed by GPI ethanolamine phosphate transferase 2/3 subunit F: 105122896; ethanolamine phosphate transferase 2 subunit G: 105123799.

Pimeloyl-ACP biosynthesis, BioC-BioH pathway, malonyl-ACP => pimeloyl-ACP (module M00572, partly present):
1. Malonyl-[acyl-carrier protein] <=> Malonyl-[acp] methyl ester. Reaction R09543. No gene is listed for this step.
2. Malonyl-[acp] methyl ester <=> 3-Ketoglutaryl-[acp] methyl ester. Malonyl-[acp] methyl ester + Malonyl-[acyl-carrier protein] <=> 3-Ketoglutaryl-[acp] methyl ester + CO2 + Acyl-carrier protein (R10115, EC 2.3.1.179). Catalysed by 3-oxoacyl-[acyl-carrier-protein] synthase II: 105112240, 105116064, KASI, 105124244, 105127302, 105135946, 105136336.
3. 3-Ketoglutaryl-[acp] methyl ester <=> 3-Hydroxyglutaryl-[acp] methyl ester. 3-Ketoglutaryl-[acp] methyl ester + NADPH + H+ <=> 3-Hydroxyglutaryl-[acp] methyl ester + NADP+ (R10116, EC 1.1.1.100). Catalysed by 3-oxoacyl-[acyl-carrier protein] reductase: 105115057, 105129329, 105132508, 105137501.
4. 3-Hydroxyglutaryl-[acp] methyl ester <=> Enoylglutaryl-[acp] methyl ester. 3-Hydroxyglutaryl-[acp] methyl ester <=> Enoylglutaryl-[acp] methyl ester + H2O (R10117, EC 4.2.1.59). Catalysed by 3-hydroxyacyl-[acyl-carrier-protein] dehydratase: 105113471.
5. Enoylglutaryl-[acp] methyl ester <=> Glutaryl-[acp] methyl ester. Enoylglutaryl-[acp] methyl ester + NADPH + H+ <=> Glutaryl-[acp] methyl ester + NADP+ (R10118, EC 1.3.1.10). Catalysed by enoyl-[acyl-carrier protein] reductase I: 105118943, 105126154, 105131780, 105134969.
6. Glutaryl-[acp] methyl ester <=> 3-Ketopimeloyl-[acp] methyl ester. Glutaryl-[acp] methyl ester + Malonyl-[acyl-carrier protein] <=> 3-Ketopimeloyl-[acp] methyl ester + CO2 + Acyl-carrier protein (R10119, EC 2.3.1.179). Catalysed by 3-oxoacyl-[acyl-carrier-protein] synthase II: 105112240, 105116064, KASI, 105124244, 105127302, 105135946, 105136336.
7. 3-Ketopimeloyl-[acp] methyl ester <=> 3-Hydroxypimeloyl-[acp] methyl ester. 3-Ketopimeloyl-[acp] methyl ester + NADPH + H+ <=> 3-Hydroxypimeloyl-[acp] methyl ester + NADP+ (R10120, EC 1.1.1.100). Catalysed by 3-oxoacyl-[acyl-carrier protein] reductase: 105115057, 105129329, 105132508, 105137501.
8. 3-Hydroxypimeloyl-[acp] methyl ester <=> Enoylpimeloyl-[acp] methyl ester. 3-Hydroxypimeloyl-[acp] methyl ester <=> Enoylpimeloyl-[acp] methyl ester + H2O (R10121, EC 4.2.1.59). Catalysed by 3-hydroxyacyl-[acyl-carrier-protein] dehydratase: 105113471.
9. Enoylpimeloyl-[acp] methyl ester <=> Pimeloyl-[acyl-carrier protein] methyl ester. Enoylpimeloyl-[acp] methyl ester + NADPH + H+ <=> Pimeloyl-[acyl-carrier protein] methyl ester + NADP+ (R10122, EC 1.3.1.10). Catalysed by enoyl-[acyl-carrier protein] reductase I: 105118943, 105126154, 105131780, 105134969.
10. Pimeloyl-[acyl-carrier protein] methyl ester <=> Pimeloyl-[acyl-carrier protein]. Reaction R09725. No gene is listed for this step.

Heme biosynthesis, bacteria, glutamyl-tRNA => coproporphyrin III => heme (module M00926, partly present):
1. L-Glutamyl-tRNA(Glu) <=> (S)-4-Amino-5-oxopentanoate. Reaction R04109 (105109767, 105120460, 105129744), as in step 2 of module M00121.
2. (S)-4-Amino-5-oxopentanoate <=> 5-Aminolevulinate. Reaction R02272 (105118989, 105125270), as in step 3 of module M00121.
3. 5-Aminolevulinate <=> Porphobilinogen. Reaction R00036 (105127788), as in step 4 of module M00121.
4. Porphobilinogen <=> Hydroxymethylbilane. Reaction R00084 (105112693, 105123942), as in step 5 of module M00121.
5. Hydroxymethylbilane <=> Uroporphyrinogen III. Reaction R03165 (HEMD), as in step 6 of module M00121.
6. Uroporphyrinogen III <=> Coproporphyrinogen III. Reaction R03197 (HEME2, 105117340, HEME1), as in step 7 of module M00121.
7. Coproporphyrinogen III <=> Coproporphyrin III. Coproporphyrinogen III + 3 Oxygen <=> Coproporphyrin III + 3 Hydrogen peroxide (R04178, EC 1.3.3.15). Catalysed by protoporphyrinogen/coproporphyrinogen III oxidase: HEMG2, 105126187.
8. Coproporphyrin III <=> Fe-coproporphyrin III. Fe-coproporphyrin III + 2 H+ <=> Coproporphyrin III + Fe2+ (R11329, EC 4.99.1.9). Catalysed by protoporphyrin/coproporphyrin ferrochelatase: 105108599, 105116138, 105118740, 105122225.
9. Fe-coproporphyrin III <=> Heme. Reaction R11522. No gene is listed for this step.

KDO2-lipid A biosynthesis, Raetz pathway, LpxL-LpxM type (module M00060, partly present):
1. UDP-N-acetyl-alpha-D-glucosamine <=> UDP-3-O-(3-hydroxytetradecanoyl)-N-acetylglucosamine. (3R)-3-Hydroxytetradecanoyl-[acyl-carrier protein] + UDP-N-acetyl-alpha-D-glucosamine <=> Acyl-carrier protein + UDP-3-O-(3-hydroxytetradecanoyl)-N-acetylglucosamine (R04567, EC 2.3.1.129). Catalysed by UDP-N-acetylglucosamine acyltransferase: LPXA (105115457).
2. UDP-3-O-(3-hydroxytetradecanoyl)-N-acetylglucosamine <=> UDP-3-O-(3-hydroxytetradecanoyl)-D-glucosamine. UDP-3-O-(3-hydroxytetradecanoyl)-N-acetylglucosamine + H2O <=> UDP-3-O-(3-hydroxytetradecanoyl)-D-glucosamine + Acetate (R04587, EC 3.5.1.108). Catalysed by UDP-3-O-[3-hydroxymyristoyl] N-acetylglucosamine deacetylase: 105123757.
3. UDP-3-O-(3-hydroxytetradecanoyl)-D-glucosamine <=> UDP-2,3-bis(3-hydroxytetradecanoyl)glucosamine. UDP-3-O-(3-hydroxytetradecanoyl)-D-glucosamine + (3R)-3-Hydroxytetradecanoyl-[acyl-carrier protein] <=> UDP-2,3-bis(3-hydroxytetradecanoyl)glucosamine + Acyl-carrier protein (R04550, EC 2.3.1.191). Catalysed by UDP-3-O-[3-hydroxymyristoyl] glucosamine N-acyltransferase: 105128071.
4. UDP-2,3-bis(3-hydroxytetradecanoyl)glucosamine <=> Lipid X. Reaction R04549. No gene is listed for this step.
5. UDP-2,3-bis(3-hydroxytetradecanoyl)glucosamine + Lipid X <=> Lipid A disaccharide. UDP-2,3-bis(3-hydroxytetradecanoyl)glucosamine + Lipid X <=> UDP + Lipid A disaccharide (R04606, EC 2.4.1.182). Catalysed by lipid-A-disaccharide synthase: LPXB (105110212).
6. Lipid A disaccharide <=> 2,3,2'3'-Tetrakis(3-hydroxytetradecanoyl)-D-glucosaminyl-1,6-beta-D-glucosamine 1,4'-bisphosphate. ATP + Lipid A disaccharide <=> ADP + 2,3,2'3'-Tetrakis(3-hydroxytetradecanoyl)-D-glucosaminyl-1,6-beta-D-glucosamine 1,4'-bisphosphate (R04657, EC 2.7.1.130). Catalysed by tetraacyldisaccharide 4'-kinase: LPXK (105142401).
7. 2,3,2'3'-Tetrakis(3-hydroxytetradecanoyl)-D-glucosaminyl-1,6-beta-D-glucosamine 1,4'-bisphosphate <=> 3-Deoxy-D-manno-octulosonyl-lipid IV(A). 2,3,2'3'-Tetrakis(3-hydroxytetradecanoyl)-D-glucosaminyl-1,6-beta-D-glucosamine 1,4'-bisphosphate + CMP-3-deoxy-D-manno-octulosonate <=> 3-Deoxy-D-manno-octulosonyl-lipid IV(A) + CMP (R04658, EC 2.4.99.12). Catalysed by 3-deoxy-D-manno-octulosonic-acid transferase: KDTA (105118439).
8. 3-Deoxy-D-manno-octulosonyl-lipid IV(A) <=> KDO2-lipid IVA. 3-Deoxy-D-manno-octulosonyl-lipid IV(A) + CMP-3-deoxy-D-manno-octulosonate <=> KDO2-lipid IVA + CMP (R05074, EC 2.4.99.13). Catalysed by 3-deoxy-D-manno-octulosonic-acid transferase: KDTA.
9. KDO2-lipid IVA <=> Lauroyl-KDO2-lipid IV(A). Reaction R05146. No gene is listed for this step.
10. Lauroyl-KDO2-lipid IV(A) <=> KDO2-lipid A. Reaction R05075. No gene is listed for this step.

Siroheme biosynthesis, glutamyl-tRNA => siroheme (module M00846, partly present):
1. L-Glutamyl-tRNA(Glu) <=> (S)-4-Amino-5-oxopentanoate. Reaction R04109 (105109767, 105120460, 105129744), as in step 2 of module M00121.
2. (S)-4-Amino-5-oxopentanoate <=> 5-Aminolevulinate. Reaction R02272 (105118989, 105125270), as in step 3 of module M00121.
3. 5-Aminolevulinate <=> Porphobilinogen. Reaction R00036 (105127788), as in step 4 of module M00121.
4. Porphobilinogen <=> Hydroxymethylbilane. Reaction R00084 (105112693, 105123942), as in step 5 of module M00121.
5. Hydroxymethylbilane <=> Uroporphyrinogen III. Reaction R03165 (HEMD), as in step 6 of module M00121.
6. Uroporphyrinogen III <=> Precorrin 2. 2 S-Adenosyl-L-methionine + Uroporphyrinogen III <=> 2 S-Adenosyl-L-homocysteine + Precorrin 2 (R03194, EC 2.1.1.107). Catalysed by uroporphyrin-III C-methyltransferase: UPM1 (105112895).
7. Precorrin 2 <=> Sirohydrochlorin. Reaction R03947. No gene is listed for this step.
8. Sirohydrochlorin <=> Siroheme. Siroheme + 2 H+ <=> Fe2+ + Sirohydrochlorin (R02864, EC 4.99.1.4). Catalysed by sirohydrochlorin ferrochelatase: SIRB (105109646).

Adenine ribonucleotide degradation, AMP => Urate (module M00958, partly present):
1. AMP <=> IMP. AMP + H2O <=> IMP + Ammonia (R00181, EC 3.5.4.6). Catalysed by AMP deaminase: 105111158, 105112551, 105121923.
2. IMP <=> Inosine. IMP + H2O <=> Inosine + Orthophosphate (R01126, EC 3.1.3.5). Catalysed by 5'/3'-nucleotidase: 105114858, 105114859, 105119243, 105123575.
3. From the substrate of step 1: AMP <=> Adenosine. AMP + H2O <=> Adenosine + Orthophosphate (R00183, EC 3.1.3.5). Catalysed by 5'/3'-nucleotidase: 105114858, 105114859, 105119243, 105123575.
